Reactions with no subsystem in Eubacterium ventriosum
Subsystem of 39496.16 (emmamglass/ProbioticsAndWomensHealth), a genome-scale metabolic model of Eubacterium ventriosum. It holds 99 reactions and 117 genes.
Identifiers like bpro:PMF13cell1_05431 are KEGG genes, often of other species, which seem to stand in for this genome's matching genes.

1. R05659
   2-Inosose → D-2,3-Diketo 4-deoxy-epi-inositol + H2O  (cytosol)
   Genes: bpro:PMF13cell1_05431

2. Pled, EC 2.7.7.65
   2 GTP ⇌ cdiGMP + 2 PPi + 2 H+  (cytosol)
   Genes: tjr:TherJR_1765 or gen:GM3709_169 or ahs:AHALO_0538 or mpri:MP3633_2170 or nmu:Nmul_A2693 or cale:FDN13_13375 or mpy:Mpsy_1340 or dth:DICTH_0403 or asoc:CB4_03438 or spdr:G6053_08990 or paco:AACT_2886 or wma:WM2015_2827 or chit:FW415_19480 or txy:Thexy_1000 or caby:Cabys_1929 or mhaz:BHR79_03895 or kst:KSMBR1_1896 or arc:ABLL_1602 or gba:J421_2715 or pser:ABRG53_2373 or ddf:DEFDS_0225 or samy:DB32_004695 or caby:Cabys_1654

3. Phosphodiesterase (Misleading), EC 3.1.4.52
   H2O + cdiGMP ⇌ 5'-Phosphoguanylyl(3'->5')guanosine + H+  (cytosol)
   Genes: vas:GT360_09370 or efe:EFER_1580

4. N-Acetylmuramoyl-Ala amidohydrolase, EC 3.5.1.28
   N-Acetylmuramoyl-Ala + H2O ⇌ N-Acetyl-D-muramoate + L-Alanine  (cytosol)
   Genes: aft:BBF96_02740 or roc:HF520_02550 or soi:I872_06310 or bfi:CIY_03710 or bcy:Bcer98_3768 or scp:HMPREF0833_11374 or prd:F7984_17755 or byl:A4V09_10700 or acel:acsn021_08830 or mfun:GXM21_11215 or cth:Cthe_0605 or pxv:FXF36_11495 or sgy:Sgly_1501 or eel:EUBELI_01942 or scg:SCI_1345 or cbol:CGC65_10355

5. Protein biosynthesis
   0.5 L-Alanine + 0.25 L-Arginine + 0.5 L-Asparagine + 0.5 L-Aspartate + 0.05 L-Cysteine + 0.25 L-Glutamine + 0.5 L-Glutamate + 0.5 Glycine + 0.05 L-Histidine + 0.5 L-Isoleucine + 0.5 L-Leucine + 0.5 L-Lysine + 0.25 L-Methionine + 0.5 L-Phenylalanine + 0.25 L-Proline + 0.5 L-Serine + 0.5 L-Threonine + 0.05 L-Tryptophan + 0.25 L-Tyrosine + 0.5 L-Valine + H2O + 20 ATP → Protein biosynthesis + 20 ADP + 20 Phosphate  (cytosol)

6. Biomass Reaction
   0.4 Protein biosynthesis + 0.15 RNA transcription + 0.05 DNA replication + 0.05 Lipid + 0.2 Cell Wall polymer + 0.2 Cofactor Pool + 20 H2O + 20 ATP → Biomass + 20 ADP + 20 Phosphate  (cytosol)

7. tRNA-guanine:queuine tRNA-ribosyltransferase, EC 2.4.2.29
   Base Q + tRNA guanine ⇌ tRNA queuine + Guanine  (cytosol)
   Genes: psf:PSE_3210 or rgn:RGna_01400

8. Udp-N-Acetyl-D-Galactosamine:D-Glucuronyl-N-Acetyl-1,3-Beta-D-Galactosaminylproteoglycan Beta-1,4-N-Acetylgalactosaminyltransferase, EC 2.4.1.175
   D-Glucuronyl-N-acetyl-1,3-beta-D-galactosaminylproteoglycan + UDP-N-acetyl-D-galactosamine ⇌ N-Acetyl-beta-D-galactosaminyl-1,4-beta-D-glucuronyl-N-acetyl-1,3- beta-D-galactosaminylproteoglycan + UDP  (cytosol)
   Genes: fbl:Fbal_0446 or cph:Cpha266_2341

9. Cyanoglycoside glucohydrolase, EC 3.2.1.21
   Cyanoglycoside + H2O ⇌ Cyanohydrin + D-Glucose  (cytosol)
   Genes: amd:AMED_5251 or mfol:DXT68_14260 or kphy:AOZ06_19435 or salh:HMF8227_00894 or plut:EI981_07750

10. B-Galactosidase, EC 3.2.1.108, 3.2.1.23
   Galactose + D-Glucose → LACT + H2O  (cytosol)
   Genes: para:BTO02_30470 or phs:C2L64_43110 or jag:GJA_582 or tsa:AciPR4_1526

11. ATP:adenylylsulfate 3'-phosphotransferase, EC 2.7.1.25
   Adenylylselenate + ATP ⇌ 3'-Phosphoadenylylselenate + ADP + H+  (cytosol)
   Genes: ksc:CD178_02331 or age:AA314_06455 or cad:Curi_c25190 or xau:Xaut_1400 or sta:STHERM_c16170 or man:A11S_1977 or tmo:TMO_0687

12. 2-dehydro-L-idonate:NADP+ 5-oxidoreductase, EC 1.1.1.274
   2-Dehydro-D-galactonate + NADP ⇌ 2,5-diketo-D-gluconate + NADPH + H+  (cytosol)
   Genes: asi:ASU2_08840

13. (FeFe)-hydrogenase, EC 1.12.7.2, 1.12.99.-
   2 H+ + 2 Reducedferredoxin ⇌ 2 Oxidizedferredoxin + H2  (cytosol)
   Genes: nth:Nther_0884

14. 2-oxoglutarate synthase, EC 1.2.7.3
   CO2 + H+ + Succinyl-CoA + Reducedferredoxin ⇌ CoA + 2-Oxoglutarate + Oxidizedferredoxin  (cytosol)
   Genes: cazo:G3A45_01210 or cgra:CGRAC_1128

15. 1,2-Dihydroxy-1,2-dihydrophenylacetyl-CoA Hydratase/Isomerase/Ketothiolase complex
   1,2-Dihydroxy-1,2-dihydrophenylacetyl-CoA + 2 H2O + CoA ⇌ Acetyl-CoA + H+ + (3S)-3-Hydroxyadipyl-CoA + H2  (cytosol)

16. acetyl-CoA:phosphinothricin N-acetyltransferase, EC 2.3.1.183
   L-2-Amino-4-(hydroxymethylphosphinyl)butanoate + Acetyl-CoA ⇌ N-Acetylphinothricin + CoA + H+  (cytosol)
   Genes: sxi:SXIM_43020

17. Acetyl-Coa Carboxylase (Biotin-Dependent), EC 6.4.1.2
   Carboxybiotin-carboxyl-carrier protein + Acetyl-CoA ⇌ Malonyl-CoA + Holo-[carboxylase]  (cytosol)
   Genes: lfr:LC40_0226

18. B-Ketoacyl Synthetase (Palmitate, N-C16:0)
   14 NADPH + Acetyl-CoA + 20 H+ + 7 Malonyl-CoA → 6 H2O + 14 NADP + 8 CoA + 7 CO2 + Palmitate  (cytosol)

19. Lysophospholipase L2 (2-acylglycerophosphotidate, n-C16:0), EC 3.1.1.5
   2-hexadecanoyl-sn-glycerol 3-phosphate + H2O ⇌ 2 H+ + Glycerol-3-phosphate + Palmitate  (cytosol)

20. Lysophospholipase L2 (2-acylglycerophosphotidate, n-C14:0), EC 3.1.1.5
   2-tetradecanoyl-sn-glycerol 3-phosphate + H2O ⇌ Myristic acid + 2 H+ + Glycerol-3-phosphate  (cytosol)

21. Phosphatidylglycerol synthase (n-C16:0), EC 2.7.8.5
   CDP-1,2-dihexadecanoylglycerol + Glycerol-3-phosphate ⇌ CMP + Phosphatidylglycerophosphate dihexadecanoyl  (cytosol)

22. Lipid composition
   0.005 Phosphatidylglycerophosphate ditetradecanoyl + 0.005 Phosphatidylglycerophosphate dihexadecanoyl + 0.005 Phosphatidylglycerol dioctadecanoyl + 0.005 Diglucosyl-1,2 dipalmitoylglycerol + 0.005 Diglucosyl-1,2 dimyristoylglycerol + 0.005 Monoglucosyl-1,2 dipalmitoylglycerol + 0.005 Monoglucosyl-1,2 dimyristoylglycerol → Lipid  (cytosol)

23. Lysophospholipase L2 (2-acylglycerophosphotidate, n-C18:0), EC 3.1.1.5
   2-octadecanoyl-sn-glycerol 3-phosphate + H2O ⇌ ocdca + 2 H+ + Glycerol-3-phosphate  (cytosol)

24. Phosphatidylglycerol synthase (n-C14:0), EC 2.7.8.5
   Glycerol-3-phosphate + CDP-1,2-ditetradecanoylglycerol ⇌ CMP + Phosphatidylglycerophosphate ditetradecanoyl  (cytosol)

25. Phospholipase A1 (phosphatidate, n-C18:0) (periplasm), EC 3.1.1.32
   H2O + 1,2-dioctadecanoyl-sn-glycerol 3-phosphate ⇌ H+ + ocdca + 2-octadecanoyl-sn-glycerol 3-phosphate  (cytosol)

26. Phospholipase A1 (phosphatidate, n-C14:0) (periplasm), EC 3.1.1.32
   H2O + 1,2-ditetradecanoyl-sn-glycerol 3-phosphate ⇌ H+ + Myristic acid + 2-tetradecanoyl-sn-glycerol 3-phosphate  (cytosol)

27. Phospholipase A1 (phosphatidate, n-C16:0) (periplasm), EC 3.1.1.32
   1,2-dihexadecanoyl-sn-glycerol 3-phosphate + H2O ⇌ H+ + Palmitate + 2-hexadecanoyl-sn-glycerol 3-phosphate  (cytosol)

28. B-Ketoacyl Synthetase (Octadecanoate)
   16 NADPH + Acetyl-CoA + 23 H+ + 8 Malonyl-CoA → 7 H2O + 16 NADP + 9 CoA + 8 CO2 + ocdca  (cytosol)

29. biotin carboxylase, EC 6.3.4.14
   ATP + H2CO3 + Holo-[carboxylase] ⇌ ADP + Phosphate + H+ + Carboxybiotin-carboxyl-carrier protein  (cytosol)
   Genes: rto:RTO_10350

30. Fatty acid oxidation (tetradecanoate)
   6 NADH + PPi + AMP + 7 Acetyl-CoA + 7 H+ + 6 FADH2 → 6 H2O + ATP + 6 NAD + 7 CoA + 6 FAD + Myristic acid  (cytosol)

31. Cofactor Pool
   0.005 Mn2+ + 0.005 BIOT + 0.005 PAN + 0.005 Pyridoxol + 0.005 Folate + 0.005 Nicotinamide + 0.005 ABEE + 0.005 Riboflavin + 0.005 Thiamin + 0.005 Co2+ + 0.005 Mg + 0.005 Na+ + 0.005 Ca2+ + 0.005 Fe2+ + 0.005 K+ + 0.005 Cl- + 0.005 Acetyl-CoA + 0.0005 CoA + 0.0005 FAD + 0.005 NAD + 0.005 NADH + 0.005 NADP + 0.005 NADPH + 0.005 ATP + 0.005 ADP + 0.5 Phosphate + 0.005 PPi + 0.005 GTP + 0.005 GDP → Cofactor Pool  (cytosol)

32. Fatty acid oxidation (Dodecanoate, Lauric Acid, C12:0)
   5 NADH + PPi + AMP + 6 Acetyl-CoA + 6 H+ + 5 FADH2 → 5 H2O + ATP + 5 NAD + 6 CoA + 5 FAD + ddca  (cytosol)

33. nitrogenase
   8 ferredoxin (reduced) 2[4Fe-4S] + 32 H2O + 32 ATP + N2 ⇌ 8 ferredoxin (oxidized) 2[4Fe-4S] + 32 ADP + 32 Phosphate + 2 NH3 + 22 H+ + H2  (cytosol)

34. rxn41598_c, EC 1.18.6.2
   40 H2O + 40 ATP + N2 + 12 Reduced-ferredoxins ⇌ 40 ADP + 40 Phosphate + 2 NH3 + 26 H+ + 3 H2 + 12 Oxidized-ferredoxins  (cytosol)

35. Phenylacetyl-CoA oxygenase/reductase
   O2 + Phenylacetyl-CoA + H2 ⇌ 1,2-Dihydroxy-1,2-dihydrophenylacetyl-CoA  (cytosol)

36. indolepyruvate ferredoxin oxidoreductase (phenylpyvurate)
   CoA + Phenylpyruvate + 2 ferredoxin (oxidized) 2[4Fe-4S] ⇌ CO2 + H+ + Phenylacetyl-CoA + 2 ferredoxin (reduced) 2[4Fe-4S]  (cytosol)

37. UDP-N-acetyl-D-glucosamine:protein-O-beta-N-acetyl-D-glucosaminyl transferase, EC 2.4.1.255
   UDP-N-acetylglucosamine + [Protein]-L-serine ⇌ [Protein]-3-O-(N-acetyl-D-glucosaminyl)-L-serine + UDP  (cytosol)
   Genes: aba:Acid345_4728

38. [enzyme]-S-sulfanylcysteine:tRNA-uridine sulfurtransferase(ATP-hydrolysing), EC 2.8.1.4
   tRNA uridine + C15812 + ATP ⇌ tRNA containing s2U + C15811 + PPi + AMP  (cytosol)
   Genes: rxy:Rxyl_1354 or ehl:EHLA_2753

39. UDP-glucose:ditrans,octacis-undecaprenyl-phosphate glucose phosphotransferase, EC 2.7.8.31
   (2Z,6Z,10Z,14Z,18Z,22Z,26Z,30Z,34E,38E)-3,7,11,15,19,23,27,31,35,39,43-undecamethyltetratetraconta-2,6,10,14,18,22,26,30,34,38,42-undecaen-1-yl phosphate + UDP-glucose ⇌ alpha-D-Glucopyranosyl-diphospho-ditrans,octacis-undecaprenol + UMP  (cytosol)
   Genes: met:M446_4990 or pbor:BSF38_00473

40. Se-Adenosylselenohomocysteine hydrolase, EC 3.3.1.1
   Se-Adenosylselenohomocysteine + H2O ⇌ Selenohomocysteine + Adenosine  (cytosol)
   Genes: fpe:Ferpe_0375

41. L-Serine hydro-lyase (adding homocysteine), EC 4.2.1.22
   L-Serine + Selenohomocysteine ⇌ Selenocystathionine + H2O  (cytosol)
   Genes: hau:Haur_3718

42. Udp Glucose Nad 6 Oxidoreductase
   H2O + NAD + UDP-glucose → NADH + 4 H+ + UDPglucuronate  (cytosol)
   Genes: sst:SSUST3_0748 or slu:KE3_0790

43. Alpha-D-Glucuronate:N-Acetyl-Beta-D-Galactosaminyl-(1->4)-Beta-D-Glucuronosyl-Proteoglycan 3-Beta-Glucuronosyltransferase, EC 2.4.1.226
   N-Acetyl-beta-D-galactosaminyl-(1->4)-beta-D- glucuronosylproteoglycan + UDPglucuronate ⇌ beta-D-Glucuronosyl-(1->3)-N-acetyl-beta-D-galactosaminyl-(1->4)- beta-D-glucuronosylproteoglycan + UDP  (cytosol)
   Genes: fbl:Fbal_0446 or cph:Cpha266_2341

44. 3'(2'),5'-BISPHOSPHATE-NUCLEOTIDASE-RXN, EC 3.1.3.7
   H2O + Adenosine 3-5-bisphosphate → Phosphate + AMP  (cytosol)
   Genes: blab:EYS05_00405 or kst:KSMBR1_2007 or dat:HRM2_10850

45. Monocarboxylic acid amide amidohydrolase, EC 3.5.1.4
   Monocarboxylic acid amide + H2O ⇌ NH3 + Carboxylic acid  (cytosol)
   Genes: lagg:B0E33_10030 or vei:Veis_0353

46. (S)-2-Acetolactate pyruvate-lyase (carboxylating), EC 2.2.1.6
   2-Hydroxyethyl-ThPP + Pyruvate ⇌ (2S)-2-hydroxy-2-methyl-3-oxobutanoate + TPP  (cytosol)
   Genes: eel:EUBELI_00763 or rum:CK1_30980

47. (S)-2-Aceto-2-hydroxybutanoate pyruvate-lyase (carboxylating), EC 2.2.1.6
   2-Oxobutyrate + 2-Hydroxyethyl-ThPP ⇌ 2-Aceto-2-hydroxybutanoate + TPP  (cytosol)
   Genes: eel:EUBELI_00763 or rum:CK1_30980

48. 2-Acetolactate pyruvate-lyase (carboxylating), EC 2.2.1.6
   Pyruvate + 2-Hydroxyethyl-ThPP ⇌ TPP + ALCTT  (cytosol)
   Genes: eel:EUBELI_00763 or rum:CK1_30980

49. Acylphosphatase, EC 3.6.1.7
   H2O + 1,3-Bisphospho-D-glycerate → Phosphate + H+ + 3-Phosphoglycerate  (cytosol)
   Genes: cbol:CGC65_11605

50. O3-Acetyl-L-serine acetate-lyase (adding hydrogen sulfide), EC 2.5.1.47, 2.5.1.49
   H2S2O3 + O-Acetyl-L-serine + trdrd ⇌ Acetate + H+ + Sulfite + L-Cysteine + trdox  (cytosol)
   Genes: cso:CLS_27330 or pfla:Pflav_073950 or rum:CK1_31350 or rum:CK1_24880

51. Hydrogen Sulfide Nadp Oxidoreductase
   3 H2O + NADP + H2S ⇌ NADPH + 5 H+ + Sulfite  (cytosol)

52. O-Succinylhomoserine (Thiol)-Lyase, EC 2.5.1.48
   L-Cysteine + O-Succinyl-L-homoserine → Cystathionine + Succinate + H+  (cytosol)
   Genes: bco:Bcell_3359

53. protoporphyrinogen oxidase (anaerobic), EC 1.3.3.4
   3 Fumarate + ProtoporphyrinogenIX ⇌ 3 Succinate + Protoporphyrin  (cytosol)

54. Protoporphyrinogen oxidase, EC 1.3.3.4
   3 O2 + 6 H+ + ProtoporphyrinogenIX ⇌ 6 H2O + Protoporphyrin  (cytosol)

55. protoporphyrinogen oxidase anaerobic
   ProtoporphyrinogenIX ⇌ 6 H+ + Protoporphyrin  (cytosol)

56. precorrin-6Y C5,15-methyltransferase (decarboxylating), EC 2.1.1.132
   Cobalt-precorrin 6B + 2 S-Adenosyl-L-methionine ⇌ Cobalt-precorrin 8 + CO2 + 2 S-Adenosyl-homocysteine + H+  (cytosol)
   Genes: sip:N597_05035 or mbn:Mboo_1230

57. Os03g0599800 protein, EC 5.4.99.30
   UDP-L-arabinofuranose ⇌ UDP-L-arabinose  (cytosol)
   Genes: rum:CK1_37940

58. Nicotinate Nucleotide Pyrophosphate Phosphoribosyltransferase Carboxylating
   3 Quinolinate + H+ + 5 PRPP → 13 CO + 6 PPi + 3 Nicotinate ribonucleotide  (cytosol)
   Genes: eel:EUBELI_01429

59. NADH:(quinone-acceptor) oxidoreductase, EC 1.6.5.2
   Vitamin K + NADH + H+ ⇌ Reduced Vitamin K + NAD  (cytosol)
   Genes: nth:Nther_0880

60. Aconitate Hydratase, Glyoxysome, EC 4.2.1.3
   Citrate ⇌ Isocitrate  (cytosol)
   Genes: eel:EUBELI_01974

61. ATP:N-acetyl-D-glucosamine 1-phosphotransferase, EC 2.7.1.162
   ATP + N-Acetyl-beta-D-glucosamine ⇌ 2-acetamido-2-deoxy-1-O-phosphonato-alpha-D-glucopyranose + ADP + H+  (cytosol)
   Genes: mro:MROS_1678 or labt:FIU93_03270

62. CTP:tRNA cytidylyltransferase, EC 2.7.7.72
   tRNA with a 3' cytidine + CTP ⇌ tRNA with a 3' CC + PPi + H+  (cytosol)
   Genes: cni:Calni_0967 or byl:A4V09_13355

63. ATP:tRNA adenylyltransferase, EC 2.7.7.72
   tRNA with a 3' CC + ATP ⇌ tRNA with a 3' CCA end + PPi + H+  (cytosol)
   Genes: cni:Calni_0967 or byl:A4V09_13355

64. 6-Phospho-Beta-D-Glucosyl-(1->4)-D-Glucose 6-Phosphoglucohydrolase, EC 3.2.1.86
   cellobiose 6-phoshate + H2O ⇌ beta-D-Glucose + beta-D-Glucose 6-phosphate  (cytosol)
   Genes: tae:TepiRe1_0055 or erb:A4V01_01000 or tur:AT726_08390

65. R08125, EC 3.5.-.-
   Fructoselysine 6-phosphate + H2O ⇌ D-Lysine + beta-D-Glucose 6-phosphate  (cytosol)
   Genes: csh:Closa_3647

66. Atp:L-Selenomethione S-Adenosyltransferase, EC 2.5.1.6
   H2O + ATP + Selenomethionine ⇌ Se-Adenosylselenomethionine + Phosphate + PPi + H+  (cytosol)
   Genes: bprs:CK3_12070 or cbol:CGC65_30530

67. 3-Methyl-2-Oxobutanoate:Lipoamide Oxidoreductase(Decarboxylating And Acceptor-2-Methylpropanoylating), EC 1.2.4.4
   Lipoamide + H+ + 3-Methyl-2-oxobutanoate → S-(2-Methylpropionyl)-dihydrolipoamide + CO2  (cytosol)
   Genes: nba:CUN60_05185

68. 2-oxoisovalerate dehydrogenase, putative / 3-methyl-2-oxobutanoate dehydrogenase, putative / branched-chain alpha-keto acid dehydrogenase E1 alpha subunit, putative, EC 1.2.4.4
   2-Oxo-3-methylvalerate + H+ + Lipoamide ⇌ S-(2-Methylbutanoyl)-dihydrolipoamide + CO2  (cytosol)
   Genes: nba:CUN60_05185

69. Methanol Hydrogen Peroxide Oxidoreductase, EC 1.11.1.21, 1.11.1.6, 1.11.1.7
   Methanol + H2O2 → Formaldehyde + 2 H2O  (cytosol)
   Genes: rsa:RSal33209_0845

70. Histidinol dehydrogenase, EC 1.1.1.23
   H2O + 2 NAD + L-Histidinol ⇌ 2 NADH + 3 H+ + L-Histidine  (cytosol)
   Genes: bcv:Bcav_2396 or eel:EUBELI_01022

71. rxn03282, EC 1.1.1.1
   5beta-Cholestane-3alpha,7alpha,26-triol + NAD ⇌ 3alpha,7alpha-Dihydroxy-5beta-cholestan-26-al + NADH + H+  (cytosol)
   Genes: fsu:Fisuc_1458

72. Fructokinase, EC 2.7.1.1, 2.7.1.4
   ATP + D-Fructose ⇌ ADP + H+ + D-fructose-6-phosphate  (cytosol)
   Genes: cew:EKH84_03135

73. dTDPglucose 4-epimerase, EC 5.1.3.2
   dTDPglucose ⇌ dTDP-galactose  (cytosol)
   Genes: pxv:FXF36_11925 or lhg:JMUB5056_2142

74. Glycodeoxycholate amidohydrolase, EC 3.5.1.24
   Glycodeoxycholate + H2O ⇌ Deoxycholate + Glycine  (cytosol)
   Genes: cmiu:B1H56_09150

75. Taurodeoxycholate amidohydrolase, EC 3.5.1.24
   Taurodeoxycholate + H2O ⇌ Taurine + Deoxycholate  (cytosol)
   Genes: cmiu:B1H56_09150

76. Purine-Nucleoside:Phosphate Ribosyltransferase, EC 2.4.2.1
   Purine + Ribose 1-phosphate → Nebularine + Phosphate  (cytosol)
   Genes: faa:HMPREF0389_01007

77. Peptidoglycan synthesis
   Undecaprenyl-diphospho-N-acetylmuramoyl-(N-acetylglucosamine)-L-alanyl-gamma-D-glutamyl-L-lysyl-D-alanyl-D-alanine + Undecaprenyl-diphospho-N-acetylmuramoyl--N-acetylglucosamine-L-ala-D-glu-meso-2-6-diaminopimeloyl-D-ala-D-ala + 4 ATP + H2O → generic peptidoglycan (mass) + Bactoprenyl diphosphate + 0.5 D-Alanine + 4 ADP + 4 Phosphate  (cytosol)

78. Gram positive cell wall biosynthesis
   0.05 Teichoic acid + 1.5 generic peptidoglycan (mass) → Cell Wall polymer  (cytosol)

79. Sodium Pump, EC 3.6.3.9, 7.2.2.l
   2 K+ [extracellular] + 3 Na+ [extracellular] + H2O [extracellular] + ATP [cytosol] ⇌ 2 K+ [cytosol] + 3 Na+ [cytosol] + ADP [cytosol] + Phosphate [cytosol] + H+ [cytosol]

80. Hydrogen selenide:NADP+ oxidoreductase, EC 1.8.1.2
   3 H2O + 3 NADPH + Selenide ⇌ 3 NADP + 10 H+ + Selenite  (cytosol)

81. DNA replication
   dATP + 0.5 dCTP + TTP + 0.5 dGTP + 4 ATP + H2O → DNA replication + 4 ADP + 4 Phosphate + PPi  (cytosol)

82. CDP-Diacylglycerol pyrophostatase (n-C14:0), EC 3.6.1.26
   CDP-1,2-ditetradecanoylglycerol + H2O ⇌ 1,2-ditetradecanoyl-sn-glycerol 3-phosphate + CMP + H+  (cytosol)

83. diacylglycerol kinase (n-C14:0), EC 2.7.1.107
   1,2-Diacyl-sn-glycerol ditetradecanoyl + ATP ⇌ ADP + 1,2-ditetradecanoyl-sn-glycerol 3-phosphate  (cytosol)

84. acyl-CoA dehydrogenase (isovaleryl-CoA), EC 1.3.99.10
   Isovaleryl-CoA + NAD ⇌ NADH + H+ + Dimethylacryloyl-CoA  (cytosol)

85. alcohol dehydrogenase [NAD(P)+], EC 1.1.1.71
   NADP + H+ + Fenchyl alcohol ⇌ NADPH + (S)-(-)-Citronellal  (cytosol)

86. Aldehyde Dehydrogenase [Nad(P)+], EC 1.2.1.5
   (S)-(-)-Citronellal + H2O + NADP ⇌ NADPH + Decanoate  (cytosol)

87. diacylglycerol kinase (n-C16:0), EC 2.7.1.107
   1,2-Diacyl-sn-glycerol dihexadecanoyl + ATP ⇌ ADP + 1,2-dihexadecanoyl-sn-glycerol 3-phosphate  (cytosol)

88. CDP-Diacylglycerol pyrophostatase (n-C16:0), EC 3.6.1.26
   CDP-1,2-dihexadecanoylglycerol + H2O ⇌ CMP + H+ + 1,2-dihexadecanoyl-sn-glycerol 3-phosphate  (cytosol)

89. Teichoic acid biosynthesis
   N-Acetyl-beta-D-mannosaminyl-1,4-N-acetyl-D- glucosaminyldiphosphoundecaprenol + CDPglycerol → CMP + Teichoic acid  (cytosol)

90. palmitoyl-UDP-glucosyltransferase (monoglucosyl)
   UDP-glucose + 1,2-Diacyl-sn-glycerol dihexadecanoyl ⇌ UDP + Monoglucosyl-1,2 dipalmitoylglycerol  (cytosol)

91. palmitoyl-UDP-glucosyltransferase (diglucosyl)
   UDP-glucose + Monoglucosyl-1,2 dipalmitoylglycerol ⇌ UDP + Diglucosyl-1,2 dipalmitoylglycerol  (cytosol)

92. myristoyl-UDP-glucosyltransferase (monoglucosyl)
   UDP-glucose + 1,2-Diacyl-sn-glycerol ditetradecanoyl ⇌ UDP + Monoglucosyl-1,2 dimyristoylglycerol  (cytosol)

93. myristoyl-UDP-glucosyltransferase (diglucosyl)
   UDP-glucose + Monoglucosyl-1,2 dimyristoylglycerol ⇌ UDP + Diglucosyl-1,2 dimyristoylglycerol  (cytosol)

94. 4-Aminobenzoate Hydroxylase, EC 1.14.13.27
   NADH-P-OR-NOP + O2 + 2 H+ + ABEE ⇌ NAD(P)+ + H2O + CO2 + p-Aminophenol  (cytosol)

95. Nitric Oxide,Nad(P)H:Oxygen Oxidoreductase, EC 1.14.12.17
   2 O2 + 2 NO + NADH-P-OR-NOP ⇌ H+ + 2 Nitrate + NAD(P)+  (cytosol)

96. Nitrite:Nitrite Oxidoreductase, EC 1.7.6.1
   3 Nitrite ⇌ H2O + H+ + Nitrate + 2 NO  (cytosol)

97. RNA transcription
   0.5 CTP + 0.5 UTP + 2 ATP + 0.5 GTP + H2O → RNA transcription + 2 ADP + 2 Phosphate + PPi  (cytosol)

98. cardiolipin synthase (periplasmic, n-C18:0)
   2 Phosphatidylglycerol dioctadecanoyl ⇌ cardiolipin tetraoctadecanoyl + Glycerol  (cytosol)

99. cardiolipin hydrolase (periplasm, n-C18:0)
   cardiolipin tetraoctadecanoyl + H2O ⇌ 1,2-dioctadecanoyl-sn-glycerol 3-phosphate + Phosphatidylglycerol dioctadecanoyl  (cytosol)

Genes: bpro:PMF13cell1_05431, tjr:TherJR_1765, gen:GM3709_169, ahs:AHALO_0538, mpri:MP3633_2170, nmu:Nmul_A2693, cale:FDN13_13375, mpy:Mpsy_1340, dth:DICTH_0403, asoc:CB4_03438, spdr:G6053_08990, paco:AACT_2886, wma:WM2015_2827, chit:FW415_19480, txy:Thexy_1000, caby:Cabys_1929, mhaz:BHR79_03895, kst:KSMBR1_1896, arc:ABLL_1602, gba:J421_2715, pser:ABRG53_2373, ddf:DEFDS_0225, samy:DB32_004695, caby:Cabys_1654, aft:BBF96_02740, roc:HF520_02550, soi:I872_06310, bfi:CIY_03710, bcy:Bcer98_3768, scp:HMPREF0833_11374, prd:F7984_17755, byl:A4V09_10700, acel:acsn021_08830, mfun:GXM21_11215, cth:Cthe_0605, pxv:FXF36_11495, sgy:Sgly_1501, eel:EUBELI_01942, scg:SCI_1345, cbol:CGC65_10355, psf:PSE_3210, rgn:RGna_01400, fbl:Fbal_0446, cph:Cpha266_2341, amd:AMED_5251, mfol:DXT68_14260, kphy:AOZ06_19435, salh:HMF8227_00894, plut:EI981_07750, ksc:CD178_02331, age:AA314_06455, cad:Curi_c25190, xau:Xaut_1400, sta:STHERM_c16170, man:A11S_1977, tmo:TMO_0687, asi:ASU2_08840, nth:Nther_0884, aba:Acid345_4728, sxi:SXIM_43020, rxy:Rxyl_1354, ehl:EHLA_2753, met:M446_4990, pbor:BSF38_00473, fpe:Ferpe_0375, sst:SSUST3_0748, slu:KE3_0790, blab:EYS05_00405, kst:KSMBR1_2007, dat:HRM2_10850, vas:GT360_09370, efe:EFER_1580, lfr:LC40_0226, para:BTO02_30470, phs:C2L64_43110, jag:GJA_582, tsa:AciPR4_1526, lagg:B0E33_10030, vei:Veis_0353, eel:EUBELI_00763, rum:CK1_30980, cbol:CGC65_11605, cso:CLS_27330, pfla:Pflav_073950, rum:CK1_31350, rum:CK1_24880, sip:N597_05035, mbn:Mboo_1230, rto:RTO_10350, rum:CK1_37940, eel:EUBELI_01429, nth:Nther_0880, eel:EUBELI_01974, mro:MROS_1678, labt:FIU93_03270, cni:Calni_0967, byl:A4V09_13355, tae:TepiRe1_0055, erb:A4V01_01000, tur:AT726_08390, bprs:CK3_12070, cbol:CGC65_30530, nba:CUN60_05185, csh:Closa_3647, hau:Haur_3718, cazo:G3A45_01210, cgra:CGRAC_1128, rsa:RSal33209_0845, bcv:Bcav_2396, eel:EUBELI_01022, fsu:Fisuc_1458, cew:EKH84_03135, pxv:FXF36_11925, lhg:JMUB5056_2142, cmiu:B1H56_09150, faa:HMPREF0389_01007, bco:Bcell_3359